# Chloroalkane and chloroalkene degradation - Neisseria meningitidis FAM18 (serogroup C)
KEGG pathway nmc00625
Organism: Neisseria meningitidis FAM18 (serogroup C) (Prokaryotes > Bacteria > Betaproteobacteria > Neisseria)
Genes are placed on KEGG's reference pathway by orthology. The organism may not use every step.
Class: Metabolism > Xenobiotics biodegradation and metabolism

Reactions:
* trans-3-Chloro-2-propene-1-ol => trans-3-Chloroallyl aldehyde. trans-3-Chloro-2-propene-1-ol + NAD+ <=> trans-3-Chloroallyl aldehyde + NADH + H+ (R05233, EC 1.1.1.1). Catalysed by S-(hydroxymethyl)glutathione dehydrogenase / alcohol dehydrogenase: adhC (NMC1241); alcohol dehydrogenase, propanol-preferring: adhA (NMC0486).
* cis-3-Chloro-2-propene-1-ol => cis-3-Chloroallyl aldehyde. cis-3-Chloro-2-propene-1-ol + NAD+ <=> cis-3-Chloroallyl aldehyde + NADH + H+ (R05234, EC 1.1.1.1). Catalysed by S-(hydroxymethyl)glutathione dehydrogenase / alcohol dehydrogenase: adhC; alcohol dehydrogenase, propanol-preferring: adhA.
